One subsystem of model_lp12 (SystemsBioinformatics/pub-data), a genome-scale metabolic model of Lactiplantibacillus plantarum WCFS1: 3 reactions and 2 genes.

reaction | equation | compartment | EC | gene rule | PMID
R05041 (Bathorhodopsin<=>Lumirhodopsin) | Bathorhodopsin <-> Lumirhodopsin | C 00001 | - | - | -
R06194 (Lumirhodopsin<=>Metarhodopsin) | Lumirhodopsin <-> Metarhodopsin | C 00001 | - | - | -
R02124 (Retinol+NAD+<=>Retinal+NADH+H+) | Retinol + NAD+ <-> Retinal + H+ + NADH | C 00001 | - | lp_2873 or lp_1665 | -

Subsystem: Retinol metabolism